adenosylcobalamin biosynthesis II (aerobic) in Acinetobacter baylyi ADP1
Subsystem of Published model iAbaylyiV4, a genome-scale metabolic model of Acinetobacter baylyi ADP1. It holds 8 reactions and 8 genes.
The model file names no subsystems; reactions are grouped by the subsystem or pathway that their identifiers have in BiGG, VMH, KEGG or MetaCyc, so a group may be only a fragment of its pathway.

1. riboflavin kinase (RIBOFLAVINKIN-RXN)
   atp + riboflavin <=> adp + fmn  (cytosol)
   Genes: ribF [ACIAD0023]

2. uroporphyrinogen-iii synthase (UROGENIIISYN-RXN)
   hydroxymethylbilane <=> uroporphyrinogen-iii + h2o  (cytosol)
   Genes: ACIAD_RS01345 [ACIAD0287]

3. uroporphyrinogen-iii c-methyltransferase (UROPORIIIMETHYLTRANSA-RXN)
   2 s-adenosyl-l-methionine + uroporphyrinogen-iii => 2 s-adenosyl-homocysteine + dihydrosirohydrochlorin  (cytosol)
   Genes: cysG [ACIAD2934]

4. glutamate-1-semialdehyde 2,1-aminomutase (GSAAMINOTRANS-RXN)
   glutamate-1-semialdehyde <=> 5-amino-levulinate  (cytosol)
   Genes: hemL [ACIAD1201]

5. porphobilinogen synthase (PORPHOBILSYNTH-RXN)
   2 5-amino-levulinate <=> porphobilinogen + 2 h2o  (cytosol)
   Genes: hemB [ACIAD0923]

6. hydroxymethylbilane synthase (OHMETHYLBILANESYN-RXN)
   4 porphobilinogen + h2o => 4 nh4+ + hydroxymethylbilane  (cytosol)
   Genes: hemC [ACIAD0286]

7. glutamyl trna reductase (GLUTRNAREDUCT-RXN)
   charged glutamate trna + nadph <=> glutamate trna + glutamate-1-semialdehyde + nadp  (cytosol)
   Genes: hemA [ACIAD2900]

8. glutamate--trna ligase (GLURS-RXN)
   atp + l-glutamate + glutamate trna <=> amp + charged glutamate trna + pyrophosphate  (cytosol)
   Genes: gltX [ACIAD3371]